KBase model GCF_000507245.1: Fatty acid elongation
Organism: Salinispira pacifica
17 reactions and 5 genes.
The model file names no subsystems; reactions are grouped by the subsystem or pathway that their identifiers have in BiGG, VMH, KEGG or MetaCyc, so a group may be only a fragment of its pathway.

- NAD + (S)-3-Hydroxyhexadecanoyl-CoA <-> NADH + H+ + 3-Oxopalmitoyl-CoA in the cytosol. (S)-3-Hydroxyhexadecanoyl-CoA:NAD+ oxidoreductase (EC 1.1.1.211, 1.1.1.35), encoded by L21SP2_RS11235.
- Acetyl-CoA + Myristoyl-CoA <-> CoA + 3-Oxopalmitoyl-CoA in the cytosol. myristoyl-CoA:acetylCoA C-myristoyltransferase (EC 2.3.1.155, 2.3.1.16), encoded by L21SP2_RS14140 and L21SP2_RS09380 and L21SP2_RS11230.
- Acetyl-CoA + Hexanoyl-CoA <-> CoA + 3-Oxooctanoyl-CoA in the cytosol. Hexanoyl-CoA:acetyl-CoA C-acyltransferase (EC 2.3.1.16), encoded by L21SP2_RS14140 and L21SP2_RS09380 and L21SP2_RS11230.
- NAD + (S)-Hydroxyoctanoyl-CoA <-> NADH + H+ + 3-Oxooctanoyl-CoA in the cytosol. (S)-Hydroxyoctanoyl-CoA:NAD+ oxidoreductase (EC 1.1.1.211, 1.1.1.35), encoded by L21SP2_RS11235.
- (S)-Hydroxydecanoyl-CoA <-> H2O + (2E)-Decenoyl-CoA in the cytosol. (S)-Hydroxydecanoyl-CoA hydro-lyase (EC 4.2.1.17, 4.2.1.74), encoded by L21SP2_RS11235 and L21SP2_RS02010.
- (S)-3-Hydroxydodecanoyl-CoA <-> H2O + (2E)-Dodecenoyl-CoA in the cytosol. (S)-3-Hydroxydodecanoyl-CoA hydro-lyase (EC 4.2.1.17, 4.2.1.74), encoded by L21SP2_RS11235 and L21SP2_RS02010.
- NAD + (S)-3-Hydroxytetradecanoyl-CoA <-> NADH + H+ + 3-Oxotetradecanoyl-CoA in the cytosol. (S)-3-Hydroxytetradecanoyl-CoA:NAD+ oxidoreductase (EC 1.1.1.211, 1.1.1.35), encoded by L21SP2_RS11235.
- Acetyl-CoA + Lauroyl-CoA <-> CoA + 3-Oxotetradecanoyl-CoA in the cytosol. Lauroyl-CoA:acetyl-CoA C-acyltransferase (EC 2.3.1.16), encoded by L21SP2_RS14140 and L21SP2_RS09380 and L21SP2_RS11230.
- (S)-3-Hydroxyhexadecanoyl-CoA <-> H2O + (2E)-Hexadecenoyl-CoA in the cytosol. (S)-3-Hydroxyhexadecanoyl-CoA hydro-lyase (EC 4.2.1.17, 4.2.1.74), encoded by L21SP2_RS11235 and L21SP2_RS02010.
- NAD + (S)-Hydroxydecanoyl-CoA <-> NADH + H+ + 3-Oxodecanoyl-CoA in the cytosol. (S)-Hydroxydecanoyl-CoA:NAD+ oxidoreductase (EC 1.1.1.211, 1.1.1.35), encoded by L21SP2_RS11235.
- Acetyl-CoA + Octanoyl-CoA <-> CoA + 3-Oxodecanoyl-CoA in the cytosol. Octanoyl-CoA:acetyl-CoA C-acyltransferase (EC 2.3.1.16), encoded by L21SP2_RS14140 and L21SP2_RS09380 and L21SP2_RS11230.
- (S)-Hydroxyoctanoyl-CoA <-> H2O + (2E)-Octenoyl-CoA in the cytosol. (S)-Hydroxyoctanoyl-CoA hydro-lyase (EC 4.2.1.17, 4.2.1.74), encoded by L21SP2_RS11235 and L21SP2_RS02010.
- Acetyl-CoA + Decanoyl-CoA <-> CoA + 3-Oxododecanoyl-CoA in the cytosol. Decanoyl-CoA:acetyl-CoA C-acyltransferase (EC 2.3.1.16), encoded by L21SP2_RS14140 and L21SP2_RS09380 and L21SP2_RS11230.
- NAD + (S)-3-Hydroxydodecanoyl-CoA <-> NADH + H+ + 3-Oxododecanoyl-CoA in the cytosol. (S)-3-Hydroxydodecanoyl-CoA:NAD+ oxidoreductase (EC 1.1.1.211, 1.1.1.35), encoded by L21SP2_RS11235.
- NAD + (S)-Hydroxyhexanoyl-CoA <-> NADH + H+ + 3-Oxohexanoyl-CoA in the cytosol. (S)-Hydroxyhexanoyl-CoA:NAD+ oxidoreductase (EC 1.1.1.211, 1.1.1.35), encoded by L21SP2_RS11235.
- Acetyl-CoA + Butyryl-CoA <-> CoA + 3-Oxohexanoyl-CoA in the cytosol. butanoyl-CoA:acetyl-CoA C-butanoyltransferase (EC 2.3.1.16, 2.3.1.9), encoded by (L21SP2_RS14140 and L21SP2_RS09380 and L21SP2_RS11230) or (L21SP2_RS14140 and L21SP2_RS09380 and L21SP2_RS11230).
- (S)-3-Hydroxytetradecanoyl-CoA <-> H2O + (2E)-Tetradecenoyl-CoA in the cytosol. (S)-3-Hydroxytetradecanoyl-CoA hydro-lyase (EC 4.2.1.17, 4.2.1.74), encoded by L21SP2_RS11235 and L21SP2_RS02010.